One subsystem of Path2Models BMID000000141462, a genome-scale metabolic model of Cellulophaga lytica (strain ATCC 23178 / DSM 7489 / JCM 8516 / NBRC 14961 / NCIMB 1423 / VKM B-1433 / Cy l20): 13 reactions and 14 genes.
The model assigns no subsystems; reactions are grouped by the KEGG pathway of their KEGG reaction, so a group may be only a fragment of its pathway. Arrows are two-way because the pipeline did not curate directions.

- CoA + acetoacetyl-CoA(4-) <=> 2 acetyl-CoA(4-) in the intracellular. Acetyl-CoA:acetyl-CoA C-acetyltransferase (EC 2.3.1.16, 2.3.1.9), encoded by CELLY_RS12165.
- CoA + 3-oxoadipyl-CoA(5-) <=> acetyl-CoA(4-) + succinyl-CoA(5-) in the intracellular. Succinyl-CoA:acetyl-CoA C-acyltransferase (EC 2.3.1.-, 2.3.1.16, 2.3.1.174), encoded by CELLY_RS12805.
- H(+) + NADH(2-) + acetyl-CoA(4-) <=> CoA + acetaldehyde + NAD(+) in the intracellular. acetaldehyde:NAD+ oxidoreductase (CoA-acetylating) (EC 1.2.1.10), encoded by MetaCyc_GHJM_1625_MONOMER or MetaCyc_GHJM_1839_MONOMER.
- H(+) + NADH(2-) + benzene + dioxygen <=> cis-1,2-dihydrobenzene-1,2-diol + NAD(+) in the intracellular. benzene,NADH:oxygene 1,2-oxidoreductase (EC 1.14.12.3), encoded by CELLY_RS12520.
- H(+) + acetoacetyl-CoA(4-) + NADPH <=> (S)-3-hydroxybutanoyl-CoA(4-) + NADP(+) in the intracellular. (S)-3-Hydroxybutanoyl-CoA:NADP+ oxidoreductase (EC 1.1.1.157, 1.1.1.35), encoded by CELLY_RS16435 or CELLY_RS12810.
- H2O + crotonoyl-CoA(4-) <=> (S)-3-hydroxybutanoyl-CoA(4-) in the intracellular. (S)-3-Hydroxybutanoyl-CoA hydro-lyase (EC 4.2.1.-, 4.2.1.116, 4.2.1.17, 4.2.1.55), encoded by CELLY_RS08160 or MetaCyc_GHJM_1236_MONOMER or MetaCyc_GHJM_2924_MONOMER.
- H(+) + trans-glutaconyl-CoA <=> CO(2) + crotonoyl-CoA(4-) in the intracellular. Glutaconyl-1-CoA carboxy-lyase (EC 1.3.8.6, 4.1.1.70), encoded by MetaCyc_GHJM_1726_MONOMER.
- H(+) + 2-(carboxylatomethyl)-5-oxo-2,5-dihydro-2-furoate(2-) <=> CO(2) + 5-oxo-4,5-dihydro-2-furylacetate in the intracellular. 4-Carboxymuconolactone carboxy-lyase (EC 4.1.1.44), encoded by MetaCyc_GHJM_1217_MONOMER.
- H2O + 5-oxo-4,5-dihydro-2-furylacetate <=> H(+) + 3-oxoadipate in the intracellular. 4-carboxymethylbut-3-en-4-olide enol-lactonohydrolase (EC 3.1.1.24), encoded by MetaCyc_GHJM_390_MONOMER.
- H(+) + (3E)-2-oxohex-3-enedioate <=> CO(2) + 2-Hydroxy-2,4-pentadienoate in the intracellular. 4-Oxalocrotonate carboxy-lyase (EC 4.1.1.77), no gene assigned.
- H2O + 4-hydroxybenzoyl-CoA(4-) <=> H(+) + CoA + 4-hydroxybenzoate in the intracellular. 4-Hydroxybenzoyl-CoA hydrolase (EC 3.1.2.23), encoded by MetaCyc_GHJM_3359_MONOMER.
- H(+) + 3-carboxy-cis,cis-muconate(3-) <=> 2-(carboxylatomethyl)-5-oxo-2,5-dihydro-2-furoate(2-) in the intracellular. 2-Carboxy-2,5-dihydro-5-oxofuran-2-acetate lyase (decyclizing) (EC 5.5.1.2), no gene assigned.
- 2 H(+) + 3-carboxy-cis,cis-muconate(3-) <=> 3,4-dihydroxybenzoate + dioxygen in the intracellular. Protocatechuate:oxygen 3,4-oxidoreductase (decyclizing) (EC 1.13.11.3), no gene assigned.

Genes: CELLY_RS12165, CELLY_RS12520, CELLY_RS16435, CELLY_RS12810, CELLY_RS12805, CELLY_RS08160, MetaCyc_GHJM_1236_MONOMER, MetaCyc_GHJM_2924_MONOMER, MetaCyc_GHJM_1625_MONOMER, MetaCyc_GHJM_1839_MONOMER, MetaCyc_GHJM_1726_MONOMER, MetaCyc_GHJM_3359_MONOMER, MetaCyc_GHJM_390_MONOMER, MetaCyc_GHJM_1217_MONOMER

Subsystem: Benzoate degradation